Organism: Bos taurus
Category: Metabolic
Propagated by homology from PW034486

Summary
A triglyceride (TG, triacylglycerol, TAG, or triacylglyceride) is an ester derived from glycerol and three fatty acids. Triglycerides are the main constituents of body fat in humans and other animals, as well as vegetable fat. They are also present in the blood to enable the bidirectional transference of adipose fat and blood glucose from the liver, and are a major component of human skin oils (Wikipedia). De novo biosynthesis of triglycerides is also known as the phosphatidic acid pathway, and it is mainly associated with the liver and adipose tissue. All membrane-localized enzymes are coloured dark green in the image. First, dihydroxyacetone phosphate (or glycerone phosphate) from glycolysis is used by the cytosolic enzyme glycerol-3-phosphate dehydrogenase [NAD(+)] to synthesize sn-glycerol 3-phosphate. Second, the mitochondrial outer membrane enzyme glycerol-3-phosphate acyltransferase esterifies an acyl-group to the sn-1 position of sn-glycerol 3-phosphate to form 1-acyl-sn-glycerol 3-phosphate (lysophosphatidic acid or LPA). The next three steps are localized to the endoplasmic reticulum membrane. The enzyme 1-acyl-sn-glycerol-3-phosphate acyltransferase converts LPA into phosphatidic acid (1,2-diacyl-sn-glycerol 3-phosphate) by esterifying an acyl-group to the sn-2 position of the glycerol backbone. Next, magnesium-dependent phosphatidate phosphatase catalyzes the conversion of phosphatidic acid into diacylglycerol. Last, the enzyme diacylglycerol O-acyltransferase synthesizes triacylglycerol from diacylglycerol and a fatty acyl-CoA.

Proteins
Glycerol-3-phosphate dehydrogenase [NAD(+)], cytoplasmic (GPD1, Q5EA88); Dihydroxyacetone phosphate acyltransferase (GNPAT, A4IF87); Lipin 1 (LPIN1, E1BPE8); Diacylglycerol O-acyltransferase 1 (DGAT1, Q8MK44); 1-acyl-sn-glycerol-3-phosphate acyltransferase alpha (AGPAT1, Q95JH2)

Metabolites
Anteisotridecanoyl-CoA; Coenzyme A; DG(19:0/i-24:0/0:0); Dihydroxyacetone phosphate; Glycerol 3-phosphate; Hydrogen Ion; Isotetracosanoyl-CoA; LPA(19:0/0:0); NAD; NADH; Nonadecanoyl-CoA; PA(19:0/i-24:0); Phosphate; TG(19:0/i-24:0/a-13:0); Water

Steps
1. NADH + Dihydroxyacetone phosphate + Hydrogen Ion => NAD + Glycerol 3-phosphate; catalyst: Glycerol-3-phosphate dehydrogenase [NAD(+)], cytoplasmic (GPD1)
2. Nonadecanoyl-CoA + Glycerol 3-phosphate => Coenzyme A + LPA(19:0/0:0); catalyst: Dihydroxyacetone phosphate acyltransferase (GNPAT)
3. Transport: LPA(19:0/0:0) [Mitochondrial Outer Membrane] => LPA(19:0/0:0) [Endoplasmic Reticulum Membrane]
4. Isotetracosanoyl-CoA + LPA(19:0/0:0) => Coenzyme A + PA(19:0/i-24:0); catalyst: 1-acyl-sn-glycerol-3-phosphate acyltransferase alpha (AGPAT1)
5. Water + PA(19:0/i-24:0) => DG(19:0/i-24:0/0:0) + Phosphate; catalyst: Lipin 1 (LPIN1)
6. Anteisotridecanoyl-CoA + DG(19:0/i-24:0/0:0) => TG(19:0/i-24:0/a-13:0) + Coenzyme A; catalyst: Diacylglycerol O-acyltransferase 1 (DGAT1)

Linked pathways
Glycolysis via Dihydroxyacetone phosphate

References
PMID 8944226

Pathway: De Novo Triacylglycerol Biosynthesis TG(19:0/i-24:0/a-13:0) (SMP0109072, PW110115)